Phenylalanine, tyrosine and tryptophan biosynthesis in Francisella tularensis subsp. tularensis str. SCHU S4 substr. NR-28534
Subsystem of 1341656.4 (emmamglass/Bacterial_Pathogens_GENRE_Database), a genome-scale metabolic model of Francisella tularensis subsp. tularensis str. SCHU S4 substr. NR-28534. It holds 18 reactions and 23 genes.
The model file names no subsystems; reactions are grouped by the subsystem or pathway that their identifiers have in BiGG, VMH, KEGG or MetaCyc, so a group may be only a fragment of its pathway.
Gene identifiers with a prefix, such as ftu:FTT_0471, appear to be sequence matches in KEGG and can belong to other species.

1. Dahpsyn-Rxn.N (rxn38069_c), EC 2.5.1.54, 4.1.2.15
   D-Erythrose4-phosphate + H2O + Phosphoenolpyruvate → DAHP + Phosphate  (cytosol)
   Genes: ftu:FTT_0963c

2. 3-Dehydroquinate-Synthase-Rxn.D (rxn32559_c), EC 4.2.3.4
   DAHP → 5-Dehydroquinate + Phosphate  (cytosol)
   Genes: ftu:FTT_1154c

3. 3-DEHYDROQUINATE-DEHYDRATASE-RXN (rxn30580_c), EC 4.2.1.10
   5-Dehydroquinate ⇌ 3-Dehydroshikimate + H2O  (cytosol)
   Genes: ftu:FTT_0471

4. Shikimate 5-Dehydrogenase (rxn27110_c), EC 1.1.1.25, 1.1.1.282
   NADP + Shikimate ⇌ NADPH + H+ + 3-Dehydroshikimate  (cytosol)
   Genes: ftu:FTT_0411c or ftu:FTT_0238

5. L-Arogenate hydro-lyase (decarboxylating) (rxn19253_c), EC 4.2.1.51, 4.2.1.91
   Pretyrosine + H+ → H2O + CO2 + L-Phenylalanine  (cytosol)
   Genes: ftq:RO31_0314 or ftu:FTT_0575 or ftw:FTW_1809

6. ATP:shikimate 3-phosphotransferase (rxn38710_c), EC 2.7.1.71
   Shikimate + ATP ⇌ 3-phosphoshikimate + ADP + H+  (cytosol)
   Genes: ftu:FTT_1155c

7. 3-Phosphoshikimate 1-Carboxyvinyltransferase (rxn33166_c), EC 2.5.1.19
   Phosphoenolpyruvate + 3-phosphoshikimate → 5-O--1-Carboxyvinyl-3-phosphoshikimate + Phosphate  (cytosol)
   Genes: ftu:FTT_0588

8. Chorismate Synthase (rxn32460_c), EC 4.2.3.5
   5-O--1-Carboxyvinyl-3-phosphoshikimate → Phosphate + Chorismate  (cytosol)
   Genes: ftu:FTT_0876c

9. ANS (rxn38043_c), EC 4.1.3.27
   L-Glutamine + Chorismate → Pyruvate + L-Glutamate + H+ + Anthranilate  (cytosol)
   Genes: ftq:RO31_2143 or ftu:FTT_0946 or ftu:FTT_1802c

10. ANPRT (rxn38274_c), EC 2.4.2.18
   Anthranilate + PRPP → N-5-phosphoribosyl-anthranilate + PPi + H+  (cytosol)
   Genes: ftu:FTT_1801c or daa:AKL17_1428

11. Pra Isomerase (rxn28082_c), EC 5.3.1.24
   N-5-phosphoribosyl-anthranilate ⇌ 1-(2-carboxyphenylamino)-1-deoxyribulose 5-phosphate  (cytosol)
   Genes: ftu:FTT_1795c

12. 1-(2-Carboxyphenylamino)-1-deoxy-D-ribulose-5-phosphate (rxn33706_c), EC 4.1.1.48
   1-(2-carboxyphenylamino)-1-deoxyribulose 5-phosphate + H+ → H2O + CO2 + Indoleglycerol phosphate  (cytosol)
   Genes: ftu:FTT_1795c

13. (1S,2R)-1-C-(Indol-3-Yl)Glycerol 3-Phosphate D-Glyceraldehyde-3-Phosphate-Lyase (rxn33281_c), EC 4.1.2.8, 4.2.1.20
   Indoleglycerol phosphate ⇌ Glyceraldehyde3-phosphate + indol  (cytosol)
   Genes: ftu:FTT_1772c or ftu:FTT_1773c

14. L-Serine hydro-lyase (adding indoleglycerol-phosphate) (rxn30979_c), EC 4.2.1.122, 4.2.1.20
   L-Serine + indol → L-Tryptophan + H2O  (cytosol)
   Genes: ftu:FTT_1772c or ftu:FTT_1773c

15. Chorismate Pyruvate-Lyase (Amino-Accepting; Anthranilate-Forming) (rxn32242_c), EC 4.1.3.27
   NH3 + Chorismate → H2O + Pyruvate + H+ + Anthranilate  (cytosol)
   Genes: ftq:RO31_2143 or ftu:FTT_0946 or ftu:FTT_1802c

16. Chorismate Mutase (rxn33299_c), EC 5.4.99.5
   Chorismate → Prephenate  (cytosol)
   Genes: ftu:FTT_0834 or fcn:FN3523_0030 or mmh:Mmah_1023

17. Prephenate Dehydrogenase (rxn33078_c), EC 1.3.1.12
   Prephenate + NAD → p-hydroxyphenylpyruvate + NADH + CO2  (cytosol)
   Genes: tfo:BFO_1679

18. Prephenate Dehydratase (rxn33346_c), EC 4.2.1.51, 4.2.1.91
   H+ + Prephenate → H2O + CO2 + Phenylpyruvate  (cytosol)
   Genes: ftq:RO31_0314 or ftu:FTT_0575 or ftw:FTW_1809

Genes: ftu:FTT_1772c, ftu:FTT_1773c, ftu:FTT_0963c, tfo:BFO_1679, ftu:FTT_1154c, ftq:RO31_0314, ftu:FTT_0575, ftw:FTW_1809, ftu:FTT_1801c, daa:AKL17_1428, ftu:FTT_1155c, ftu:FTT_0471, ftq:RO31_2143, ftu:FTT_0946, ftu:FTT_1802c, ftu:FTT_1795c, ftu:FTT_0834, fcn:FN3523_0030, mmh:Mmah_1023, ftu:FTT_0411c, ftu:FTT_0238, ftu:FTT_0588, ftu:FTT_0876c